Cardiolipin Biosynthesis CL(i-12:0/a-17:0/i-16:0/a-17:0)[rac] (SMP0367445)

Organism: Homo sapiens
Category: Metabolite Pathway / Metabolic

Description
Cardiolipin (CL) is an important component of the inner mitochondrial membrane where it constitutes about 20% of the total lipid composition. It is essential for the optimal function of numerous enzymes that are involved in mitochondrial energy metabolism (Wikipedia). Cardiolipin biosynthesis occurs mainly in the mitochondria, but there also exists an alternative synthesis route for CDP-diacylglycerol that takes place in the endoplasmic reticulum. This second route may supplement this pathway. All membrane-localized enzymes are coloured dark green in the image. First, dihydroxyacetone phosphate (or glycerone phosphate) from glycolysis is used by the cytosolic enzyme glycerol-3-phosphate dehydrogenase [NAD(+)] to synthesize sn-glycerol 3-phosphate. Second, the mitochondrial outer membrane enzyme glycerol-3-phosphate acyltransferase esterifies an acyl-group to the sn-1 position of sn-glycerol 3-phosphate to form 1-acyl-sn-glycerol 3-phosphate (lysophosphatidic acid or LPA). Third, the enzyme 1-acyl-sn-glycerol-3-phosphate acyltransferase converts LPA into phosphatidic acid (PA or 1,2-diacyl-sn-glycerol 3-phosphate) by esterifying an acyl-group to the sn-2 position of the glycerol backbone. PA is then transferred to the inner mitochondrial membrane to continue cardiolipin synthesis. Fourth, magnesium-dependent phosphatidate cytidylyltransferase catalyzes the conversion of PA into CDP-diacylglycerol. Fifth, CDP-diacylglycerol--glycerol-3-phosphate 3-phosphatidyltransferase synthesizes phosphatidylglycerophosphate (PGP). Sixth, phosphatidylglycerophosphatase and protein-tyrosine phosphatase dephosphorylates PGP to form phosphatidylglycerol (PG). Last, cardiolipin synthase catalyzes the synthesis of cardiolipin by transferring a phosphatidyl group from a second CDP-diacylglycerol to PG. It requires a divalent metal cation cofactor.

Proteins
Glycerol-3-phosphate dehydrogenase [NAD(+)], cytoplasmic (GPD1, P21695); 1-Acyl-sn-glycerol-3-phosphate acyltransferase epsilon (AGPAT5, Q9NUQ2); Phosphatidate cytidylyltransferase 2 (CDS2, O95674); CDP-diacylglycerol--glycerol-3-phosphate 3-phosphatidyltransferase, mitochondrial (PGS1, Q32NB8); Phosphatidylglycerophosphatase and protein-tyrosine phosphatase 1 (PTPMT1, Q8WUK0); Cardiolipin synthase (CRLS1, Q9UJA2); Glycerol-3-phosphate acyltransferase

Genes in the diagram
GPAM

Metabolites
Anteisoheptadecanoyl-CoA; CDP-DG(i-12:0/a-17:0); CDP-DG(i-16:0/a-17:0); Coenzyme A; Cytidine monophosphate; Cytidine triphosphate; Dihydroxyacetone phosphate; Glycerol 3-phosphate; Hydrogen Ion; Isododecanoyl-CoA; LysoPA(i-12:0/0:0); NAD; NADH; PA(i-12:0/a-17:0); PG(16:0/16:0); PGP(i-12:0/a-17:0); Phosphate; Pyrophosphate; Water

Reactions among these elements
1. Dihydroxyacetone phosphate + NADH => Glycerol 3-phosphate + NAD; catalyst: Glycerol-3-phosphate dehydrogenase [NAD(+)], cytoplasmic (GPD1)
2. Isododecanoyl-CoA + Glycerol 3-phosphate => Coenzyme A + LysoPA(i-12:0/0:0); catalyst: Glycerol-3-phosphate acyltransferase (GPAM)
3. LysoPA(i-12:0/0:0) + Anteisoheptadecanoyl-CoA => PA(i-12:0/a-17:0) + Coenzyme A; catalyst: 1-Acyl-sn-glycerol-3-phosphate acyltransferase epsilon (AGPAT5)
4. Cytidine triphosphate + PA(i-12:0/a-17:0) => Pyrophosphate + CDP-DG(i-12:0/a-17:0); catalyst: Phosphatidate cytidylyltransferase 2 (CDS2)
5. CDP-DG(i-12:0/a-17:0) + Glycerol 3-phosphate => PGP(i-12:0/a-17:0) + Cytidine monophosphate; catalyst: CDP-diacylglycerol--glycerol-3-phosphate 3-phosphatidyltransferase, mitochondrial (PGS1)

References
PMID 16678169, PMID 21173190, PMID 22409430, PMID 16460752, PMID 24549054, PMID 7772607, PMID 14702039, PMID 17974005